alpha-Linolenic acid metabolism in Lactobacillus ruminis (strain ATCC 27782 / RF3)
Subsystem of Path2Models BMID000000142000, a genome-scale metabolic model of Lactobacillus ruminis (strain ATCC 27782 / RF3). It holds 1 reaction and 1 gene.
The model assigns no subsystems; reactions are grouped by the KEGG pathway of their KEGG reaction, so a group may be only a fragment of its pathway. Arrows are two-way because the pipeline did not curate directions.

- H2O + jasmonoyl-CoA <-> H(+) + CoA + (+)-7-iso-jasmonate in the intracellular. R07902 (EC 3.1.2.20, 3.2.1.-), encoded by MetaCyc_GJVX_35_MONOMER.